AGORA2 Escherichia coli 8 0416: Exchange/demand reaction
Organism: Escherichia coli 8 0416
577 reactions and 119 genes.

1. Demand for ATP, Cytosolic (DM_atp_c_)
   ATP + H2O => ADP + H+ + phosphate  (cytosol)

2. DNA replication (dreplication)
   => DNA replication  (cytosol)
   Genes: BF06_RS08235 and (WP_000126695.1 or BF06_RS28235 or BF06_RS18190 or BF06_RS03175 or WP_000290823.1) and BF06_RS22005 and unknown genes and BF06_RS03855 and BF06_RS19280 and unknown gene and BF06_RS05095 and (WP_000059116.1 or BF06_RS05090) and unknown gene and BF06_RS11115 and BF06_RS08165 and unknown genes and (WP_000072067.1 or BF06_RS05105) and unknown gene and (WP_000783682.1 or WP_001411704.1 or WP_000918827.1 or WP_000833628.1 or BF06_RS08025) and (BF06_RS17860 or WP_001295576.1) and BF06_RS22785 and BF06_RS24355 and BF06_RS04555 and (WP_001281251.1 or BF06_RS12280)

3. Protein biosynthesis (pbiosynthesis)
   => Protein biosynthesis  (cytosol)
   Genes: BF06_RS07215 and unknown gene and (BF06_RS03850 or BF06_RS19905 or BF06_RS23720) and BF06_RS15615 and unknown gene and BF06_RS01020 and BF06_RS01075 and BF06_RS00995 and BF06_RS16005 and BF06_RS01025 and BF06_RS03680 and BF06_RS09870 and BF06_RS15600 and BF06_RS08030 and BF06_RS12245 and BF06_RS22475 and BF06_RS05955 and BF06_RS13485 and BF06_RS0127960 and BF06_RS01485 and unknown gene and BF06_RS02455 and BF06_RS05625 and BF06_RS03685 and BF06_RS01080 and BF06_RS12985 and BF06_RS15610 and BF06_RS12250 and BF06_RS05085 and BF06_RS01070 and BF06_RS07535 and BF06_RS14795 and BF06_RS01005 and BF06_RS01055 and BF06_RS01090 and (BF06_RS02805 or BF06_RS08865) and BF06_RS01100 and BF06_RS10210 and BF06_RS01110 and BF06_RS24430 and BF06_RS14845 and BF06_RS01030 and BF06_RS07435 and BF06_RS01060 and BF06_RS10650 and BF06_RS01000 and BF06_RS21995 and BF06_RS03675 and BF06_RS07430 and BF06_RS19330 and BF06_RS01085 and BF06_RS07040 and BF06_RS01050 and BF06_RS01115 and (BF06_RS00955 or WP_000004459.1) and BF06_RS15605 and (BF06_RS23725 or BF06_RS01010) and BF06_RS0128035 and BF06_RS24335 and BF06_RS05960 and BF06_RS01045 and BF06_RS01035 and BF06_RS05630 and BF06_RS01040 and BF06_RS01095 and BF06_RS00985 and BF06_RS12810 and BF06_RS02450 and unknown gene and BF06_RS15620 and BF06_RS01065 and BF06_RS10195 and BF06_RS02445 and BF06_RS01105 and BF06_RS07210 and BF06_RS11160 and BF06_RS02180

4. RNA transcription (rtranscription)
   => RNA transcription  (cytosol)
   Genes: (BF06_RS07515 or WP_001031057.1) and BF06_RS03665 and unknown gene and BF06_RS03670 and unknown gene and BF06_RS00990 and (WP_000437371.1 or BF06_RS08020) and BF06_RS10205 and BF06_RS11615 and unknown gene and BF06_RS08075 and (WP_000239733.1 or BF06_RS05080) and BF06_RS10370

Boundary reactions, cytosol, leaves the system: 4-Hydroxy-benzyl alcohol; 5-deoxyribose; 5-Methylthio-D-ribose; S-Adenosyl-4-methylthio-2-oxobutanoate; glycolaldehyde; Hydroquinone; Sodium; Biotin; 5-Deoxyadenosine; glycine betaine; KDO(2)-lipid IV(A) with laurate; [ThiS protein].

Boundary reactions, cytosol, both ways: 4,5-dihydroxy-2,3-pentanedione; Produced biomass; 5,6-Dimethylbenzimidazole; Sulfur; Thiocarboxy-[ThiS protein].

Boundary reactions, extracellular space, both ways: 1,5-Diaminopentane; 1-hydroxy S-ibuprofen; 1-hydroxy S-ibuprofen-glucuronide; 1-OH-midazolam-glucuronide; 1-OH-midazolam; 2-Dehydro-3-deoxy-D-gluconate; 2-Demethylmenaquinone 8; 2-hydroxy-atorvastatin-acid / ortho-hydroxy-atorvastatin acid; 2-hydroxy-atorvastatin-acyl-glucuronide; 2-hydroxy-atorvastatin-lactone / ortho-hydroxy-atorvastatin lactone; 2-hydroxy-atorvastatin-lactone-glucuronide; 2-hydroxy-S-ibuprofen; 2-hydroxy S-ibuprofen-glucuronide; 2-Oxobutanoate; 2-Hydroxycarbamazepine; 2-Hydroxy Carbamazepine Glucuronide; 2-Hydroxymetronidazole; 2-Hydroxymetronidazole Glucuronide; (3,4-dihydroxyphenyl)acetate; L-dopa; 3-hydroxy S-ibuprofen; 3-hydroxy S-ibuprofen-glucuronide; 3-Hydroxyphenylacetate; 3-methoxy-acetaminophen; 3-Hydroxycarbamazepine; 3-Hydroxy Carbamazepine Glucuronide; 3-Hydroxydesloratadine; 3-Hydroxydesloratadine Glucuronide; 3-Hydroxy N-Desethylamiodarone (3-Hydroxy_MDEA) (M8); 3-Hydroxy N-Desethylamiodarone Glucuronide (3-Hydroxy_MDEA_Glc) (M15); 3-Hydroxymorphinan; 3-Hydroxymorphinan O-Glucuronide; 4-Aminobutanoate; 4-Aminobenzoate; 4-Dehydroxytempol; 4-Dehydroxytempol 1-O-Glucuronide; 4-OH-midazolam-glucuronide; 4-Hydroxydiclofenac; 4-Hydroxydiclofenac Glucuronide; 4-Hydroxybenzyl Ketoprofen; 4-Hydroxybenzyl Ketoprofen Glucuronide; 4-Hydroxy Levamisole (M1); 4-Hydroxy Levamisole Glucuronide; 4-Hydroxymethamphetamine; 4-Hydroxymethamphetamine Glucuronide; 4-Hydroxypropanolol; 4-Hydroxypropranolol Glucuronide; 4-Hydroxytriazolam; 4-Hydroxy Triazolam Glucuronide; 4-Hydroxyvoriconazole; 4-Hydroxyvoriconazole Glucuronide; 4-OH-midazolam; 5-Aminosalicylic Acid (Mesalamine); 5-Fluorouracil; 5-Methyltetrahydrofolate; 5-Hydroxy-Sulfapyridine; 5-Hydroxy-Sulfapyridine-O-Glucuronide; 5-hydroxy-fluvastatin; 5-hydroxy-fluvastatin-glucuronide; 6-beta-OH-gliclazide; 6-beta-OH-gliclazide-glucuronide; 6-hydroxy-fluvastatin; 6-hydroxy-fluvastatin-glucuronide; 7-Aminoclonazepam; 7-beta-OH-gliclazide; 7-beta-OH-gliclazide-glucuronide; 7-Dehydrochenodeoxycholate; 3alpha,12alpha-Dihydroxy-7-oxo-5beta-cholanate; 7-hydroxy-Efavirenz; 7-hydroxy-Efavirenz Glucuronide; 8,14-Dihydroxyefavirenz; 8,14-Dihydroxyefavirenz Glucuronide; 8-hydroxy-Efavirenz; 8-hydroxy-Efavirenz Glucuronide; chenodeoxycholate; L-cysteate(1-); N-Hydroxylated Phenacetin; N-Hydroxylated Phenacetin Glucuronide; R-6-Hydroxywarfarin; R-6-Hydroxywarfarin Glucuronate; R-7-Hydroxywarfarin; R-7-Hydroxy Warfarin Glucuronate; R-8-Hydroxywarfarin; R-8-Hydroxywarfarin Glucuronate; S-4-Hydroxywarfarin; S-4-Hydroxywarfarin Glucuronate; S-6-Hydroxywarfarin; S-6-Hydroxywarfarin Glucuronate; Acetate; N-Acetyl-5-Aminosalicylic Acid; Acetyl 4-Aminobenzoylglycine; Acetyl 4-Aminobenzoylglycine Glucuronide; Acetaldehyde; N-acetyl-D-glucosamine; N-Acetylisoniazid; acetaminophen/ paracetamol; Acetaminophen Glucuronide; Acetaminophen glucuronide; Adenosine; Adenosylcobalamin; 2-Oxoglutarate; D-alanine; L-alanine; L-alanyl-L-aspartate; L-alanyl-L-glutamine; L-alanyl-L-glutamate; L-alanylglycine; L-alanyl-L-histidine; L-alanyl-L-leucine; L-alanyl-L-threonine; Allantoin; 4-Hydroxyalprazolam; 4-Hydroxyalprazolam Glucuronide; Alpha-Hydroxyalprazolam; Alpha-Hydroxyalprazolam Glucuronide; Desmethylalfentanil (AM14); Desmethylalfentanil Glucuronide (AM14 Glucuronide); AM1c (cyclosporine); AM1c-glucuronide (cyclosporine); N-(4-Hydroxyphenyl)Propanamide (AM5); N-(4-Hydroxyphenyl)Propanamide Glucuronide (AM5 Glucuronide); Desmethylnoralfentanil (AM6); Desmethylnoralfentanil Glucuronide (AM6 Glucuronide); Amiodarone; Carboxylamiodarone (M12); Carboxylamiodarone Glucuronide (M19); Amiodarone Glucuronide (M16); 4-Aminobenzoylglycine; 4-Aminobenzoylglycine Glucuronide; Oxidation Product Of M3 M6; Amantadine M6 Glucuronide; 7-Amino Nitrozepam; L-arabinose; Arbutin; L-arginine; L-asparagine; arsenite; arsenate; L-aspartate; atorvastatin-acid; atorvastatin-acyl-glucuronide / G2; atorvastatin-ether-glucuronide -G1; atorvastatin-lactone; atorvastatin-lactone-ether-glucuronide / G3; (Bis-(P-Hydroxyphenyl)-Pyridyl-2-Methane; Bis-(P-Hydroxy-Phenyl)-Pyridyl-2-Methane Glucuronide; BILR 355; BILR M10; BILR M12; BILR M14.

Boundary reactions, extracellular space, both ways: BILR M15; BILR M16; BILR M7; Bosentan; Bosentan Glucuronide; Biotin; butanesulfonate; benzoate; Benzoic Acid Glucuronide; Benzamide; calcium(2+); S-carboxy ibuprofen; S-carboxy ibuprofen glucuronide; Cob(I)alamin; Cob(II)alamin; Carbamazepine; Carbamazepine Glucuronide; Cadmium; CD6168; CD6168 Glucuronide; L-cysteinylglycine; Chloramphenicol; Chloramphenicol 3-Glucuronide; Choline; Cholate; Citrate; Chloride; Celecoxib; Carboxycelecoxib; Carboxycelecoxib Glucuronide; Celecoxib Glucuronide; Clopidogrel Carboxylic Acid; Clopidogrel Acyl-Beta-D-Glucuronide; Carbon dioxide; Co2+; L-Carnitine; cerivastatin-M1; cerivastatin-M23; cytosine; crotonobetaine; Cu2+; cerivastatin-M1-glucuronide; cerivastatin-M23-glucuronide; Cyanate; Cytidine; Clonazepam; Deaminated Amiodarone (M5); Deaminated Amiodarone Glucuronide (M14); 2-deoxyadenosine; Diclofenac; Diclofenac Acyl Glucuronide; deoxycholic acid; Deoxycytidine; Di-N-Desethylamiodarone (DDEA); Di-N-Desethylamiodarone Glucuronide Conjugate (DDEA_Glc); Desmethylastemizole; Desmethylastemozole Glucuronide; Gemcitabine; 2,2-Difluorodeoxyuridine; glycochenodeoxycholate; Deoxyguanosine; 2,3-dihydroxicinnamic acid; 3-(2,3-Dihydroxyphenyl)propanoate; Digoxin; Digoxin 16-Glucuronide; Deoxyinosine; Deleobuvir; Deleobuvir Glucuronide; Dimethylamine; Dimethyl sulfide; Dimethyl sulfoxide; 5-O-Desmethyl Donepezil; 6-O-Desmethyldonepezil; Donepezil Metabolite M11; Donepezil Metabolite M12; Donepezil Metabolite M13; Donepezil Metabolite M14; Donepezil Metabolite M9; Etravarine Dihydroxylated (M4, M5, M6); Etravarine Dihydroxylated Glucuronide; Dihydroxyvoriconazole; Dihydroxyvoriconazole Glucuronide; Dopamine; 2-deoxy-D-ribose; Deoxyuridine; Dextrorphan; Dextrorphan O-Glucuronide; Efavirenz; Efavirenz Glucuronide; Eltrombopag; Eltrombopag Glucuronide (M2); Eltrombopag M3 (Glucuronide Conjugate); Eltrombopag M4 (Glucuronide Conjugate); Estradiol c; 17beta-estradiol 3-glucosiduronic acid; Estriol c; 16-Glucuronide-estriol; Estrone cytosol; estrone 3-glucosiduronic acid; Ethanolamine; ethanesulfonate; Ethanol; Ezetimibe; Ezetimibe Glucuronide; formaldehyde; 5-Fluorocytosine; Fe2+; Fe3+; Ferrichrome; Folate; Formate; D-Fructose; D-Fructuronate; L-Fucose 1-phosphate; Fumarate; fluvastatin; fluvstatin-glucuronide; des-isopropyl-dihydro-fluvastatin-tetranor; des-isopropyl-dihydro-fluvastatin-tetranor-glucuronide; D-Glucose 6-phosphate; D-Galactose; D-Galactarate; D-Galactonate; galactitol; D-Galacturonate; D-Glucosamine; gamma-butyrobetaine; glycocholate; glucuronide-conjugate of 3-methoxy-acetaminophen; D-glucose; D-gluconate; D-glucarate(2-); D-glucuronate; L-glutamine; Galantamine; Galantamine Glucuronide; L-glutamate; Glycine; Glycyl-L-asparagine; Glycyl-L-aspartate; glycine betaine; Glycerol; Glycerol 3-phosphate; Gly-Cys; Glycyl-L-glutamine; Glycyl-L-glutamate; Glycylleucine; Glycyl-L-methionine; Glycylphenylalanine; Glycylproline.

Boundary reactions, extracellular space, both ways: Glycyl-L-tyrosine; Gemfibrozil; Gemfibrozil 1-O-Beta-Glucuronide; Gemfibrozil M1 (4-Ring Hydroxylated Metabolite); Gemfibrozil M2 (Benzyl Alcohol Metabolite); Gemfibrozil M3 (Benzoic Acid Metabolite); M3 Glucuronide; M2 Glucuronide; M1 Glucuronide; Guanosine; glucuronide-thiomethyl-acetaminophen conjugate; proton; Hydrogen; Water; Hexadecanoate (n-C16:0); hexanesulfonate; Hg2+; L-histidine; Hesperetin; Hesperetin 3,7-Diglucuronide; Hesperetin 3-O-Glucuronide (Aglycone Of Hesperidin); Hesperetin 3-O-Sulfate; Hesperetin 3-O-Glucuronide 7-Sulfate; Hesperetin 7-O-Glucuronide (Aglycone Of Hesperidin); Hesperetin 7-O-Sulfate; Hesperetin 7-O-Glucuronide 3-Sulfate; Hypoxanthine; ibuprofen-S; ibuprofen acyl glucuronide; L-Idonate; L-isoleucine; Indomethacin; Indomethacin Glucuronide; indole-3-acetate; Indole; Inosine; Indinavir; Indanyl Glucuronide M1; Isethionic acid; Isoniazid; Isosorbide 5-Mononitrate; Isosorbide 5-Mononitrate 2-Beta-D-Glucuronide; potassium; Ketoprofen (2-(3-Benzoylphenyl)Propionic Acid); Ketoprofen Glucuronide; D-lactate; L-lactate; Lactulose; Lactose; L-leucine; Losartan-E3174/ losartan-M6; Losartan; Losartan-N1-glucuronide; Losartan-M4 (glucuronide derivative); Losartan-N2-glucuronide / Losartan-M7; L-lysine; L-malate; Maltose; Maltohexaose; maltotriose; D-Mannose; D-Mannose 6-phosphate; mannotriose (beta-1,4); Midazolam; Midazolam Glucuronide; Midazolam-Glucuronide; Melibiose; methanol; D-Methionine; L-methionine; L-methionyl-L-alanine; L-methionine-R-sulfoxide; L-Methionine Sulfoxide; magnesium; Misonidazole; Misonidazole Glucuronide; Mn2+; D-Mannitol; 3-(n-Morpholino)Propanesulfonic Acid; Menaquinone 7; Menaquinone 8; Morphine; Morphine 3-Glucuronide; Morphine 6-Glucuronide; methanesulfonate; Metronidazole; Metronidazole Beta-D-Glucuronide; Sodium; Nicotinate; Nicotinamide; Nitrosochloramphenicol; Ammonium; NMN; Nitrite; Nitrate; Nisoldipine (M5); Nisoldipine (M5) Glucuronide; Norverapamil; Norverapamil Glucuronide; Nitrazepam, Benzalin, Neozepam; O2; octadecanoate (n-C18:0); O-Desmethylepigalantamine; O-Desmethylepigalantamine Glucuronide; O-Desmethylgalantamine; O-Desmethylgalantamine Glucuronide; Etravarine Monohydroxylated (M1, M2, M3); Etravarine Monohydroxylated Glucuronide (M7); P-Hydroxyphenobarbital; Phenobarbital O-Glucuronide; Ornithine; oxalate(2-); phenylacetate; Lead; p-Cresol; L-phenylalanine; Protoheme; p-hydroxyphenylpropionic acid; 3-(3-Hydroxyphenyl)Propionate Glucuronide; Phenacetin Glucuronide; hydrogenphosphate; Pimelate; (R)-Pantothenate; Propionate; Diphosphate; Phenylpropanoate; L-proline; Probenecid; Probenecid Acyl Beta-D-Glucuronide; Prontosil; Prontosil Glucuronide; Propranolol; Propranolol Glucuronide; Paroxetine Mi; Paroxetine Mii; Paroxetine Mii Glucuronide; Paroxetine Mi Glucuronide; Putrescine; pitavastatin; pitavastatin-glucuronide; pravastatin; pravastatin glucuronide; Pyridoxamine; Pyridoxal; Pyridoxine; R406; Lactam N-Glucuronide Of R406; R529; Glucuronide R529; R788 (Fostamatinib).

Boundary reactions, extracellular space, both ways: Regorafenib; regorafenib-N-ß-glucuronide; Repaglinide; Repaglinide Acyl-Beta-D-Glucuronide; D-ribose; Riboflavin; SKF 104557 (N-Despropyl Ropinirole); SKF 104557 Carbamyl Glucuronide; SKF 96990; SKF 96990 Glucuronide; Hydroxy Ropinirole; SKF 89124 Glucuronide; rosuvastatin; rosuvastatin-glucuronide; Salicin; Sb-611855 (Intermediate Of M3); Sb_Y (Intermediate Of M4); D-glucitol; SCH 488128; SCH 57871; SCH 57871 Glucuronide; selenate; selenite; D-serine; L-serine; Nw 1689 (N-Dealkylated Safinamide); Nw 1689 Acyl Glucuronide; Sulfathiazole; Sulfathiazole Glucuronide; Siroheme; simvastatin-acyl-glucuronide; 2-Sulfamoylacetylphenol; 2-Sulfamoylacetylphenol Glucuronide; simvastatin dihydroxy acid form; SN-38; SN38 glucuronide; sulfate; Spermidine; Sulfinpyrazone; Sulfinpyrazone Glucuronide; Sulfinpyrazone Sulfone; Sulfinpyrazone Sulfone Glucuronide; Sitagliptin; Sitagliptin M3 (Ether Glucuronide Conjugate Of A Hydroxylated Derivative); Sitagliptin M4 (N-Carbomyl Glucuronide Conjugate); Succinate; Sucrose; sulfoacetate; D-Tagaturonate; N-(2-Methyl-3-Chlorophenyl)-Anthranilic Acid; Taurine; taurocholate; taurochenodeoxycholate; Taurodeoxycholic acid; Troglitazone; Troglitazone Glucuronide; 5,6,7,8-Tetrahydrofolate; Thiamin; L-threonine; thiomethyl-sulphoxide-conjugate-acetaminophen; Thymidine; Tolfenamic Acid; Tolfenamic Acid 1A; Tolfenamic Acid 1B; Tolfenamic Acid 1X; Tolfenamic Acid 2; Tolfenamic Acid 2A; Tolfenamic Acid 3; Tolfenamic Acid 4; N-(2-Hydroxymethyl-3-Chlorophenyl)-Anthranilic Acid; N-(2-Hydroxymethyl-3-Chloro-4-Hydroxyphenyl)-Anthranilic Acid; N-(2-Formyl-3-Chlorophenyl) Anthranilic Acid; N-(2-Methyl-3- Chloro-4-Hydroxyphenyl)-Anthranilic Acid; Tolfenamic Acid M4A; N-(2-Methyl-3-Chloro-5-Hydroxyphenyl)-Anthranilic Acid; Tolfenamic Acid M5A; Tolfenamic Acid M5B; N-(2-Carboxy-3-Chlorophenyl)-Anthranilic Acid; N-(2-Methyl-3-Chloro-4-Metoxyphenyl)-Anthranilic Acid; Telmisartan; Telmisartan Glucuronide; trimethylamine; thiomethyl-conjugate-acetaminophen; Trimethylamine N-oxide; Tolcapone; Tolcapone N-Acetyl Amino Metabolite; Tolcapone N-Acetyl Amino Glucuronide; Tolcapone Amine Derivative; Tolcapone Amine Glucuronide; Tolcapone 3-Beta-D-Glucuronide; Tempol 1-O-Glucuronide And 4-O-Glucoside; Tempol 4-O-Glucoside; Tempol 4-O-Glucuronide; Tempol Hydroxylamine; Trehalose; L-tryptophan; thiomethyl-sulphoxide-acetaminophen-glucuronide; thiosulfate(2-); tetradecanoate (n-C14:0); L-tyrosine; uracil; Uridine; L-valine; Xanthine; aldehydo-D-xylose; Zinc.

Genes: BF06_RS08235, WP_000126695.1, BF06_RS28235, BF06_RS18190, BF06_RS03175, WP_000290823.1, BF06_RS22005, BF06_RS03855, BF06_RS19280, BF06_RS05095, WP_000059116.1, BF06_RS05090, BF06_RS11115, BF06_RS08165, WP_000072067.1, BF06_RS05105, WP_000783682.1, WP_001411704.1, WP_000918827.1, WP_000833628.1, BF06_RS08025, BF06_RS17860, WP_001295576.1, BF06_RS22785, BF06_RS24355, BF06_RS04555, WP_001281251.1, BF06_RS12280, BF06_RS07215, BF06_RS03850, BF06_RS19905, BF06_RS23720, BF06_RS15615, BF06_RS01020, BF06_RS01075, BF06_RS00995, BF06_RS16005, BF06_RS01025, BF06_RS03680, BF06_RS09870, BF06_RS15600, BF06_RS08030, BF06_RS12245, BF06_RS22475, BF06_RS05955, BF06_RS13485, BF06_RS0127960, BF06_RS01485, BF06_RS02455, BF06_RS05625, BF06_RS03685, BF06_RS01080, BF06_RS12985, BF06_RS15610, BF06_RS12250, BF06_RS05085, BF06_RS01070, BF06_RS07535, BF06_RS14795, BF06_RS01005, BF06_RS01055, BF06_RS01090, BF06_RS02805, BF06_RS08865, BF06_RS01100, BF06_RS10210, BF06_RS01110, BF06_RS24430, BF06_RS14845, BF06_RS01030, BF06_RS07435, BF06_RS01060, BF06_RS10650, BF06_RS01000, BF06_RS21995, BF06_RS03675, BF06_RS07430, BF06_RS19330, BF06_RS01085, BF06_RS07040, BF06_RS01050, BF06_RS01115, BF06_RS00955, WP_000004459.1, BF06_RS15605, BF06_RS23725, BF06_RS01010, BF06_RS0128035, BF06_RS24335, BF06_RS05960, BF06_RS01045, BF06_RS01035, BF06_RS05630, BF06_RS01040, BF06_RS01095, BF06_RS00985, BF06_RS12810, BF06_RS02450, BF06_RS15620, BF06_RS01065, BF06_RS10195, BF06_RS02445, BF06_RS01105, BF06_RS07210, BF06_RS11160, BF06_RS02180, BF06_RS07515, WP_001031057.1, BF06_RS03665, BF06_RS03670, BF06_RS00990, WP_000437371.1, BF06_RS08020, BF06_RS10205, BF06_RS11615, BF06_RS08075, WP_000239733.1, BF06_RS05080, BF06_RS10370